Polycyclic aromatic hydrocarbon degradation in Lactobacillus casei (strain ATCC 334)
Subsystem of Path2Models BMID000000141645, a genome-scale metabolic model of Lactobacillus casei (strain ATCC 334). It holds 3 reactions and 3 genes.
The model assigns no subsystems; reactions are grouped by the KEGG pathway of their KEGG reaction, so a group may be only a fragment of its pathway. Arrows are two-way because the pipeline did not curate directions.

- 1-phenanthrol + CH3-R <=> L-argininium(1+) + 1-methoxyphenanthrene in the intracellular. R05657 (EC 2.1.1.-), encoded by LSEI_1494 or LSEI_1685 or LSEI_1774.
- CH3-R + 1-Hydroxy-6-methoxypyrene <=> 1,6-Dimethoxypyrene + L-argininium(1+) in the intracellular. R09180 (EC 2.1.1.-), encoded by LSEI_1494 or LSEI_1685 or LSEI_1774.
- H(+) + S-adenosyl-L-homocysteine + 1-Methoxypyrene <=> S-adenosyl-L-methionine + 1-Hydroxypyrene in the intracellular. R09177 (EC 2.1.1.-), encoded by LSEI_1494 or LSEI_1685 or LSEI_1774.